One subsystem of PlantCoreMetabolism v1.3.0 (cropsinsilico/tissue-specific-FBA-models), a genome-scale metabolic model of Zea mays: 5 reactions and 17 genes.

1. RXN-13202:carbamoyl-phosphate synthetase I, EC 6.3.4.16
   0.2 aATP + 1.8 ATP + H2O + CARBON-DIOXIDE + NH3 -> CARBAMOYL-P + 0.4 aADP + Pi + 2.8 H+ + 1.6 ADP  (plastid)
   Genes: Zm00001d051586 or Zm00001d011192 or Zm00001d044250 or Zm00001d017790

2. ORNCARBAMTRANSFER-RXN:Ornithine carbamoyltransferase, EC 2.1.3.3
   L-ORNITHINE + CARBAMOYL-P <-> H+ + L-CITRULLINE + Pi  (plastid)
   Genes: Zm00001d051563 or Zm00001d040103 or Zm00001d018091 or Zm00001d018314 or Zm00001d013476 or Zm00001d027380 or Zm00001d017769 or Zm00001d006854 or Zm00001d048433 or Zm00001d024950

3. ARGSUCCINSYN-RXN:argininosuccinate synthetase, EC 6.3.4.5
   0.9 ATP + L-ASPARTATE + L-CITRULLINE + 0.1 aATP -> 1.55 H+ + 0.55 PPi + AMP + L-ARGININO-SUCCINATE + 0.45 bPPI  (plastid)
   Genes: Zm00001d024048

4. ARGSUCCINLYA-RXN:Argininosuccinate lyase, EC 4.3.2.1
   L-ARGININO-SUCCINATE -> 0.07 H+ + Fumarate + 0.07 ARG + 0.93 L-Arginine  (plastid)
   Genes: Zm00001d047667

5. ARGINASE-RXN:Arginase, EC 3.5.3.1
   L-Arginine + H2O -> Urea + L-ORNITHINE  (mitochondrion)
   Genes: Zm00001d024908

Subsystem: ureacycle